Path2Models BMID000000140690: Valine, leucine and isoleucine biosynthesis
Organism: Planctomyces limnophilus (strain ATCC 43296 / DSM 3776 / IFAM 1008 / 290)
24 reactions and 12 genes.
The model assigns no subsystems; reactions are grouped by the KEGG pathway of their KEGG reaction, so a group may be only a fragment of its pathway. Arrows are two-way because the pipeline did not curate directions.

1. R03898 (MNXR15483_i), EC 4.2.1.35
   H2O + citraconate(2-) ⇌ D-erythro-3-methylmalate(2-)  (intracellular)
   Genes: Plim_0321 or Plim_0323

2. (2R,3S)-3-methylmalate:NAD+ oxidoreductase (MNXR14719_i), EC 1.1.1.85, 1.1.1.n5
   NADH(2-) + CO(2) + 2-oxobutanoate ⇌ D-erythro-3-methylmalate(2-) + NAD(+)  (intracellular)
   Genes: Plim_3900

3. 3-Isopropylmalate:NAD+ oxidoreductase (MNXR3132_i), EC 1.1.1.85
   H(+) + NADH(2-) + (2S)-2-isopropyl-3-oxosuccinate(2-) ⇌ NAD(+) + (2R,3S)-3-isopropylmalate(2-)  (intracellular)
   Genes: Plim_3900

4. 3-Isopropylmalate hydro-lyase (MNXR3133_i), EC 4.2.1.33
   (2R,3S)-3-isopropylmalate(2-) ⇌ 2-isopropylmaleate(2-) + H2O  (intracellular)
   Genes: Plim_0321 or Plim_0323

5. 2-Isopropylmalate hydro-lyase (MNXR3134_i), EC 4.2.1.33
   (2S)-2-isopropylmalate(2-) ⇌ 2-isopropylmaleate(2-) + H2O  (intracellular)
   Genes: Plim_0321 or Plim_0323

6. L-leucine:NAD+ oxidoreductase (deaminating) (MNXR5732_i), EC 1.4.1.9
   H(+) + NADH(2-) + NH4(+) + 4-methyl-2-oxopentanoate ⇌ L-leucine zwitterion + H2O + NAD(+)  (intracellular)
   Genes: Plim_3544

7. L-Leucine:2-oxoglutarate aminotransferase (MNXR31792_i), EC 2.6.1.42, 2.6.1.6, 2.6.1.67
   4-methyl-2-oxopentanoate + L-glutamate ⇌ L-leucine zwitterion + 2-oxoglutarate  (intracellular)
   Genes: Plim_3544

8. L-Valine:2-oxoglutarate aminotransferase (MNXR32586_i), EC 2.6.1.42, 2.6.1.6
   3-methyl-2-oxobutanoate + L-glutamate ⇌ L-valine zwitterion + 2-oxoglutarate  (intracellular)
   Genes: Plim_3544 or Plim_1678

9. L-Isoleucine:2-oxoglutarate aminotransferase (MNXR31743_i), EC 2.6.1.42, 2.6.1.67
   2-oxoglutarate + L-isoleucine zwitterion ⇌ (S)-3-methyl-2-oxovalerate + L-glutamate  (intracellular)
   Genes: Plim_3544

10. (R)-2,3-Dihydroxy-3-methylpentanoate hydro-lyase (MNXR1536_i), EC 4.2.1.9
   H2O + (S)-3-methyl-2-oxovalerate ⇌ (2R,3R)-2,3-dihydroxy-3-methylpentanoate  (intracellular)
   Genes: Plim_3236

11. (R)-2,3-Dihydroxy-3-methylpentanoate:NADP+ oxidoreductase (isomerizing) (MNXR15892_i), EC 1.1.1.86
   H(+) + (R)-3-hydroxy-3-methyl-2-oxopentanoate + NADPH ⇌ (2R,3R)-2,3-dihydroxy-3-methylpentanoate + NADP(+)  (intracellular)
   Genes: Plim_1193

12. (R)-2,3-Dihydroxy-3-methylbutanoate:NADP+ oxidoreductase (isomerizing) (MNXR15675_i), EC 1.1.1.86
   H(+) + 3-hydroxy-3-methyl-2-oxobutanoate + NADPH ⇌ NADP(+) + 2,3-dihydroxy-3-methylbutanoate  (intracellular)
   Genes: Plim_1193

13. 2,3-Dihydroxy-3-methylbutanoate hydro-lyase (MNXR1535_i), EC 4.2.1.9
   2,3-dihydroxy-3-methylbutanoate ⇌ H2O + 3-methyl-2-oxobutanoate  (intracellular)
   Genes: Plim_3236

14. acetyl-CoA:3-methyl-2-oxobutanoate C-acetyltransferase (thioester-hydrolysing, carboxymethyl-forming) (MNXR3135_i), EC 2.3.3.13, 4.1.3.12
   H2O + acetyl-CoA(4-) + 3-methyl-2-oxobutanoate ⇌ H(+) + CoA + (2S)-2-isopropylmalate(2-)  (intracellular)
   Genes: Plim_0093 or Plim_2070

15. L-Valine:pyruvate aminotransferase (MNXR5342_i), EC 2.6.1.66
   3-methyl-2-oxobutanoate + L-alanine zwitterion ⇌ L-valine zwitterion + pyruvate  (intracellular)
   Genes: Plim_1678 or Plim_3544

16. pyruvate:2-oxobutanoate acetaldehydetransferase (decarboxylating) (MNXR385_i), EC 2.2.1.6, 4.1.3.18
   H(+) + 2-oxobutanoate + pyruvate ⇌ (S)-2-hydroxy-2-ethyl-3-oxobutanoate + CO(2)  (intracellular)
   Genes: Plim_1192 or Plim_1406

17. (S)-2-Aceto-2-hydroxybutanoate:NADP+ oxidoreductase (isomerizing) (MNXR15893_i), EC 1.1.1.86, 5.4.99.3
   (S)-2-hydroxy-2-ethyl-3-oxobutanoate ⇌ (R)-3-hydroxy-3-methyl-2-oxopentanoate  (intracellular)
   Genes: Plim_1193

18. pyruvate:pyruvate acetaldehydetransferase (decarboxylating) (MNXR392_i), EC 2.2.1.6, 4.1.3.18
   H(+) + 2 pyruvate ⇌ CO(2) + 2-acetyllactate  (intracellular)
   Genes: Plim_1192 or Plim_1406

19. 2-Acetolactate methylmutase (MNXR6714_i), EC 1.1.1.86, 5.4.99.3
   3-hydroxy-3-methyl-2-oxobutanoate ⇌ 2-acetyllactate  (intracellular)
   Genes: Plim_1193

20. R01652 (MNXR3962_i), EC 1.1.1.85
   H(+) + (2S)-2-isopropyl-3-oxosuccinate(2-) ⇌ CO(2) + 4-methyl-2-oxopentanoate  (intracellular)
   Genes: Plim_3900

21. L-Valine:NAD+ oxidoreductase(deaminating) (MNXR14818_i), EC 1.4.1.23, 1.4.1.9
   H(+) + NADH(2-) + NH4(+) + 3-methyl-2-oxobutanoate ⇌ L-valine zwitterion + H2O + NAD(+)  (intracellular)
   Genes: Plim_1678 or Plim_3544

22. L-Isoleucine:NAD+ oxidoreductase(deaminating) (MNXR14982_i), EC 1.4.1.9
   H2O + L-isoleucine zwitterion + NAD(+) ⇌ H(+) + NADH(2-) + NH4(+) + (S)-3-methyl-2-oxovalerate  (intracellular)
   Genes: Plim_3544

23. L-threonine ammonia-lyase (2-oxobutanoate-forming) (MNXR5058_i), EC 4.3.1.19
   NH4(+) + 2-oxobutanoate ⇌ L-threonine zwitterion  (intracellular)
   Genes: Plim_1722

24. (R)-2-Methylmalate hydro-lyase (MNXR7636_i), EC 4.2.1.35
   H2O + citraconate(2-) ⇌ D-citramalate(2-)  (intracellular)
   Genes: Plim_0321 or Plim_0323

Genes: Plim_1722, Plim_3544, Plim_1678, Plim_0321, Plim_0323, Plim_3900, Plim_1193, Plim_0093, Plim_2070, Plim_3236, Plim_1192, Plim_1406